lane122s000605_bin.3.p (franciscozorrilla/soil_auxo): Histidine metabolism
Organism: an organism or community that the file does not name
10 reactions and 10 genes.
The model file names no subsystems; reactions are grouped by the subsystem or pathway that their identifiers have in BiGG, VMH, KEGG or MetaCyc, so a group may be only a fragment of its pathway.

1. N-Formyl-L-glutamate amidohydrolase, EC 3.5.1.68
   N-Formyl-L-glutamate + H2O => Formate + L-Glutamate + H+  (cytosol)
   Genes: NODE_212_length_5111_cov_1_856377_4

2. Histidinol-phosphate transaminase, EC 2.6.1.9
   L-Glutamate + 3-(Imidazol-4-yl)-2-oxopropyl phosphate => 2-Oxoglutarate + L-Histidinol phosphate  (cytosol)
   Genes: NODE_1271_length_1956_cov_1_648749_1

3. Histidinol-phosphatase, EC 3.1.3.15
   H2O + L-Histidinol phosphate => L-Histidinol + Phosphate  (cytosol)
   Genes: NODE_1702_length_1491_cov_2_415134_2

4. Histidinol dehydrogenase, EC 1.1.1.23
   H2O + L-Histidinol + 2 NAD+ => 3 H+ + L-Histidine + 2 NADH  (cytosol)

5. 1-(5-phosphoribosyl)-5-[(5-phosphoribosylamino)methylideneamino)imidazole-4-carboxamide isomerase, EC 5.3.1.16
   1-(5-Phosphoribosyl)-5-[(5-phosphoribosylamino)methylideneamino]imidazole-4-carboxamide <=> 5-[(5-phospho-1-deoxyribulos-1-ylamino)methylideneamino]-1-(5-phosphoribosyl)imidazole-4-carboxamide  (cytosol)
   Genes: NODE_1052_length_2224_cov_2_240801_4

6. Imidazole-glycerol-3-phosphate synthase, EC 2.4.2.-, 4.1.3.-
   L-Glutamine + 5-[(5-phospho-1-deoxyribulos-1-ylamino)methylideneamino]-1-(5-phosphoribosyl)imidazole-4-carboxamide => 5-Amino-1-(5-Phospho-D-ribosyl)imidazole-4-carboxamide + D-erythro-1-(Imidazol-4-yl)glycerol 3-phosphate + L-Glutamate + H+  (cytosol)
   Genes: NODE_1052_length_2224_cov_2_240801_3 and NODE_6_length_15153_cov_1_650239_7

7. Imidazoleglycerol-phosphate dehydratase, EC 4.2.1.19
   D-erythro-1-(Imidazol-4-yl)glycerol 3-phosphate => H2O + 3-(Imidazol-4-yl)-2-oxopropyl phosphate  (cytosol)
   Genes: NODE_6_length_15153_cov_1_650239_8

8. Phosphoribosylpyrophosphate synthetase, EC 2.7.6.1
   ATP + Alpha-D-Ribose 5-phosphate <=> AMP + H+ + 5-Phospho-alpha-D-ribose 1-diphosphate  (cytosol)
   Genes: NODE_1_length_21590_cov_1_965649_16

9. ATP phosphoribosyltransferase, EC 2.4.2.17
   ATP + 5-Phospho-alpha-D-ribose 1-diphosphate => Diphosphate + 1-(5-Phosphoribosyl)-ATP  (cytosol)
   Genes: NODE_6_length_15153_cov_1_650239_9

10. Phosphoribosyl-ATP pyrophosphatase, EC 3.6.1.31
   H2O + 1-(5-Phosphoribosyl)-ATP => H+ + Diphosphate + 1-(5-Phosphoribosyl)-AMP  (cytosol)
   Genes: NODE_1052_length_2224_cov_2_240801_2

Genes: NODE_6_length_15153_cov_1_650239_9, NODE_1702_length_1491_cov_2_415134_2, NODE_1271_length_1956_cov_1_648749_1, NODE_1052_length_2224_cov_2_240801_3, NODE_6_length_15153_cov_1_650239_7, NODE_6_length_15153_cov_1_650239_8, NODE_212_length_5111_cov_1_856377_4, NODE_1052_length_2224_cov_2_240801_2, NODE_1052_length_2224_cov_2_240801_4, NODE_1_length_21590_cov_1_965649_16